One subsystem of AGORA2 Escherichia coli FRIK523, a genome-scale metabolic model of Escherichia coli FRIK523, version 2.01: 24 reactions and 21 genes.

reaction | equation | compartment | EC | gene rule | PMID
S-Adenosyl-L-methionine:zymosterol C-methyltransferase | S-Adenosyl-L-methionine + zymosterol <=> S-Adenosyl-L-homocysteine + Fecosterol + H+ | cytosol | - | WP_000816232.1 or BC86_RS20445 | -
S-Adenosyl-L-methionine: Cycloartenol Methyltransferase | S-Adenosyl-L-methionine + Cycloartenol <=> 24-Methylenecycloartanol + S-Adenosyl-L-homocysteine + H+ | cytosol | - | BC86_RS20445 or WP_000816232.1 | -
S-Adenosyl-L-methionine:cytochrome-c-L-lysine N6-methyltransferase | Protein N6,N6-dimethyl-L-lysine + S-Adenosyl-L-methionine <=> Protein N6,N6,N6-trimethyl-L-lysine + S-Adenosyl-L-homocysteine | cytosol | - | BC86_RS17160 | -
S-Adenosyl-L-methionine:calmodulin-L-lysine N6-methyltransferase | S-Adenosyl-L-methionine + Calmodulin L-lysine <=> S-Adenosyl-L-homocysteine + Calmodulin N6-methyl-L-lysine + H+ | cytosol | - | BC86_RS17160 | -
S-adenosyl-L-methionine:16-methoxy-2,3-dihydro-3-hydroxytabersonine N-methyltransferase | 16-Methoxy-2,3-dihydro-3-hydroxytabersonine + S-Adenosyl-L-methionine <=> S-Adenosyl-L-homocysteine + Deacetoxyvindoline + H+ | cytosol | - | WP_000805473.1 or BC86_RS02035 | -
S-Adenosyl-L-methionine:5,7,4-trihydroxyflavone 4-O-methyltransferase | S-Adenosyl-L-methionine + Apigenin <=> Acacetin + S-Adenosyl-L-homocysteine + H+ | cytosol | - | WP_000098902.1 or BC86_RS13455 | -
hydroxycinnamoyl-CoA:anthocyanidin 3,5-diglucoside 5-O-glucoside-6-O-hydroxycinnamoyltransferase | Caffeoyl-CoA + Pelargonidin 3,5-di-beta-D-glucoside <=> CoA + H+ + Pelargonidin 3-glucoside 5-caffeoylglucoside | cytosol | - | BC86_RS25670 | -
hydroxycinnamoyl-CoA:anthocyanidin 3,5-diglucoside 5-O-glucoside-6-O-hydroxycinnamoyltransferase | Caffeoyl-CoA + Delphinidin 3,5-diglucoside <=> CoA + Delphinidin 3-glucoside 5-caffoyl-glucoside + H+ | cytosol | - | BC86_RS25670 | -
hydroxycinnamoyl-CoA:anthocyanidin 3,5-diglucoside 5-O-glucoside-6-O-hydroxycinnamoyltransferase | 4-coumaroyl-CoA(4-) + Pelargonidin 3,5-di-beta-D-glucoside <=> Pelargonidin 3-O-beta-D-glucoside 5-O-(6-coumaroyl-beta-D-glucoside) + CoA | cytosol | - | BC86_RS25670 | -
hydroxycinnamoyl-CoA:anthocyanidin 3,5-diglucoside 5-O-glucoside-6-O-hydroxycinnamoyltransferase | 4-coumaroyl-CoA(4-) + Delphinidin 3,5-diglucoside <=> Delphinidin 3-O-beta-D-glucoside 5-O-(6-coumaroyl-beta-D-glucoside) + CoA | cytosol | - | BC86_RS25670 | -
hydroxycinnamoyl-CoA:anthocyanidin 3,5-diglucoside 5-O-glucoside-6-O-hydroxycinnamoyltransferase | Caffeoyl-CoA + Cyanin <=> Cyanidin 3-glucoside 5-caffeoylglucoside + CoA + H+ | cytosol | - | BC86_RS25670 | -
hydroxycinnamoyl-CoA:anthocyanidin 3,5-diglucoside 5-O-glucoside-6-O-hydroxycinnamoyltransferase | 4-coumaroyl-CoA(4-) + Cyanin <=> Cyanidin 3-O-beta-D-glucoside 5-O-(6-coumaroyl-beta-D-glucoside) + CoA | cytosol | - | BC86_RS25670 | -
Kievitone-hydrate hydro-lyase | Kievitone hydrate <=> H2O + Kievitone | cytosol | - | BC86_RS11035 | -
4-Methylumbelliferyl-acetate acylhydrolase | 4-Methylumbelliferyl acetate + H2O <=> Acetate + H+ + Hymecromone | cytosol | - | WP_000801803.1 or BC86_RS04135 | -
Malonyl-CoA:anthranilate N-malonyltransferase | anthranilate + Malonyl-CoA <=> CoA + N-Malonylanthranilate | cytosol | - | BC86_RS02190 or WP_001186649.1 | -
(R)-mandelate:NAD+ 2-oxidoreductase | NAD+ + (R)-Mandelate <=> Benzoylformate + H+ + NADH | cytosol | - | WP_000799956.1 or BC86_RS23580 | -
Orsellinate carboxy-lyase | H+ + Orsellinate <=> CO2 + Orcinol | cytosol | - | WP_000863205.1 | -
quercetin:oxygen 2,3-oxidoreductase (decyclizing) | O2 + Quercetin <=> 2-Protocatechoylphloroglucinolcarboxylate + carbon monoxide | cytosol | - | WP_000639806.1 | -
(R)-(+)-Citronellal:NAD+ Oxidoreductase | H2O + NAD+ + (R)-(+)-Citronellal <=> Citronellate + 2 H+ + NADH | cytosol | - | WP_000799956.1 or BC86_RS23580 | -
(S)-(-)-Citronellal:NAD+ Oxidoreductase | H2O + NAD+ + (S)-3,7-Dimethyloct-6-enal <=> Citronellate + 2 H+ + NADH | cytosol | - | BC86_RS23580 or WP_000799956.1 | -
thiomorpholine-3-carboxylate:NADP+ 5,6-oxidoreductase | NADP+ + Thiomorpholine 3-carboxylate <=> 3,4-Dehydrothiomorpholine-3-carboxylate + H+ + NADPH | cytosol | - | BC86_RS06850 or WP_001028088.1 | -
thiomorpholine-3-carboxylate:NAD+ 5,6-oxidoreductase | NAD+ + Thiomorpholine 3-carboxylate <=> 3,4-Dehydrothiomorpholine-3-carboxylate + H+ + NADH | cytosol | - | WP_001028088.1 or BC86_RS06850 | -
violaxanthin-neoxanthin isomerase (epoxide-opening) | Violaxanthin <=> Neoxanthin | cytosol | - | BC86_RS29145 or BC86_RS05560 | -
violaxanthin-neoxanthin isomerase (epoxide-opening) | 9-cis-Neoxanthin <=> 9-cis-Violaxanthin | cytosol | - | BC86_RS29145 or BC86_RS05560 | -

Subsystem: Flavonoid, isoflavonoid, and polyphenol metabolism